One subsystem of AGORA2 Salmonella enterica subsp enterica serovar Enteritidis str CDC 2010K 0899, a genome-scale metabolic model of Salmonella enterica subsp enterica serovar Enteritidis str CDC 2010K 0899, version 2.01: 406 reactions (part 1 of 2).

1. (S)-propane-1,2-diol diffusion extracellular to periplasm
   (S)-propane-1,2-diol [extracellular space] ⇌ (S)-propane-1,2-diol [periplasm]

2. S-Propane-1,2-diol facilitated transport, periplasmatic
   (S)-propane-1,2-diol [periplasm] ⇌ (S)-propane-1,2-diol [cytosol]

3. 1,5-Diaminopentane diffusion extracellular to periplasm
   1,5-Diaminopentane [extracellular space] ⇌ 1,5-Diaminopentane [periplasm]

4. Lysine/Cadaverine antiporter, periplasmatic
   1,5-Diaminopentane [cytosol] + proton [periplasm] + L-lysine [periplasm] ⇌ 1,5-Diaminopentane [periplasm] + proton [cytosol] + L-lysine [cytosol]

5. L-lysine reversible transport via proton symport, periplasmatic
   proton [periplasm] + L-lysine [periplasm] ⇌ proton [cytosol] + L-lysine [cytosol]

6. L-lysine transport out via proton antiport (cytoplasm to extracellular), periplasmatic
   proton [periplasm] + L-lysine [cytosol] → proton [cytosol] + L-lysine [periplasm]

7. L-lysine diffusion extracellular to periplasm
   L-lysine [extracellular space] ⇌ L-lysine [periplasm]

8. 1,5-Diaminopentane (cadaverine) export, periplasmatic
   1,5-Diaminopentane [cytosol] → 1,5-Diaminopentane [periplasm]

9. 2-Dehydro-3-deoxy-D-gluconate diffusion extracellular to periplasm
   2-Dehydro-3-deoxy-D-gluconate [extracellular space] ⇌ 2-Dehydro-3-deoxy-D-gluconate [periplasm]

10. 2-dehydro-3-deoxy-D-gluconate transport via proton symport, reversible, periplasmatic
   2-Dehydro-3-deoxy-D-gluconate [periplasm] + proton [periplasm] ⇌ 2-Dehydro-3-deoxy-D-gluconate [cytosol] + proton [cytosol]

11. 2-Demethylmenaquinone 8 diffusion extracellular to periplasm
   2-Demethylmenaquinone 8 [extracellular space] ⇌ 2-Demethylmenaquinone 8 [periplasm]

12. 2-Demethylmenaquinone 8 uptake via ABC transporter, periplasmatic
   2-Demethylmenaquinone 8 [periplasm] + ATP [cytosol] + Water [cytosol] → 2-Demethylmenaquinone 8 [cytosol] + ADP [cytosol] + proton [cytosol] + hydrogenphosphate [cytosol]

13. (3,4-dihydroxyphenyl)acetate diffusion extracellular to periplasm
   (3,4-dihydroxyphenyl)acetate [extracellular space] ⇌ (3,4-dihydroxyphenyl)acetate [periplasm]

14. (3,4-dihydroxyphenyl)acetate transport in via proton symport reversible, periplasmatic
   (3,4-dihydroxyphenyl)acetate [periplasm] + proton [periplasm] ⇌ (3,4-dihydroxyphenyl)acetate [cytosol] + proton [cytosol]

15. L-dopa diffusion extracellular to periplasm
   L-dopa [extracellular space] ⇌ L-dopa [periplasm]

16. L-Dopa/Dopamine antiport, periplasmatic
   L-dopa [periplasm] + Dopamine [cytosol] ⇌ L-dopa [cytosol] + Dopamine [periplasm]

17. Dopamine diffusion extracellular to periplasm
   Dopamine [extracellular space] ⇌ Dopamine [periplasm]

18. 3-Hydroxyphenylacetate diffusion extracellular to periplasm
   3-Hydroxyphenylacetate [extracellular space] ⇌ 3-Hydroxyphenylacetate [periplasm]

19. 3-Hydroxyphenylacetate transport in via proton symport reversible, periplasmatic
   3-Hydroxyphenylacetate [periplasm] + proton [periplasm] ⇌ 3-Hydroxyphenylacetate [cytosol] + proton [cytosol]

20. 4-Aminobutanoate diffusion extracellular to periplasm
   4-Aminobutanoate [extracellular space] ⇌ 4-Aminobutanoate [periplasm]

21. Transport of 4-Aminobutyrate  via Proton Symport, Reversible, periplasmatic
   4-Aminobutanoate [periplasm] + proton [periplasm] ⇌ 4-Aminobutanoate [cytosol] + proton [cytosol]

22. 5-aminosalicylic acid (Mesalamine) diffusion extracellular to periplasm
   5-Aminosalicylic Acid (Mesalamine) [extracellular space] ⇌ 5-Aminosalicylic Acid (Mesalamine) [periplasm]

23. 5-aminosalicylic acid permease, periplasmatic
   5-Aminosalicylic Acid (Mesalamine) [periplasm] ⇌ 5-Aminosalicylic Acid (Mesalamine) [cytosol]

24. 5-Fluorouracil diffusion extracellular to periplasm
   5-Fluorouracil [extracellular space] ⇌ 5-Fluorouracil [periplasm]

25. 5-Fluorouracil transport via Faciliated Diffusion, periplasmatic
   5-Fluorouracil [periplasm] ⇌ 5-Fluorouracil [cytosol]

26. 7-Aminoclonazepam diffusion extracellular to periplasm
   7-Aminoclonazepam [extracellular space] ⇌ 7-Aminoclonazepam [periplasm]

27. N-Acetyl-5-Aminosalicylic Acid permease, periplasmatic
   N-Acetyl-5-Aminosalicylic Acid [cytosol] ⇌ N-Acetyl-5-Aminosalicylic Acid [periplasm]

28. N-Acetyl-5-Aminosalicylic Acid diffusion extracellular to periplasm
   N-Acetyl-5-Aminosalicylic Acid [extracellular space] ⇌ N-Acetyl-5-Aminosalicylic Acid [periplasm]

29. acetaldehyde diffusion extracellular to periplasm
   Acetaldehyde [extracellular space] ⇌ Acetaldehyde [periplasm]

30. Acetaldehyde Reversible Transport, periplasmatic
   Acetaldehyde [periplasm] ⇌ Acetaldehyde [cytosol]

31. N-acetyl-D-glucosamine diffusion extracellular to periplasm
   N-acetyl-D-glucosamine [extracellular space] ⇌ N-acetyl-D-glucosamine [periplasm]

32. N-acetylglucosamine transport via proton symport irreversible, periplasmatic
   N-acetyl-D-glucosamine [periplasm] + proton [periplasm] → N-acetyl-D-glucosamine [cytosol] + proton [cytosol]

33. N-Acetyl-D-glucosamine transport via PEP:Pyr PTS, periplasmatic
   N-acetyl-D-glucosamine [periplasm] + Phosphoenolpyruvate [cytosol] → N-acetyl-D-glucosamine 6-phosphate(2-) [cytosol] + Pyruvate [cytosol]

34. Transport of Pyruvate Reversible via Proton Symport, periplasmatic
   proton [periplasm] + Pyruvate [periplasm] ⇌ proton [cytosol] + Pyruvate [cytosol]

35. N-Acetylisoniazid permease, periplasmatic
   N-Acetylisoniazid [cytosol] ⇌ N-Acetylisoniazid [periplasm]

36. N-Acetylisoniazid diffusion extracellular to periplasm
   N-Acetylisoniazid [extracellular space] ⇌ N-Acetylisoniazid [periplasm]

37. N-acetylneuraminate diffusion extracellular to periplasm
   N-acetylneuraminate [extracellular space] ⇌ N-acetylneuraminate [periplasm]

38. N-acetylneuraminic acid uptake via ABC transporter, periplasmatic
   N-acetylneuraminate [periplasm] + ATP [cytosol] + Water [cytosol] → N-acetylneuraminate [cytosol] + ADP [cytosol] + proton [cytosol] + hydrogenphosphate [cytosol]

39. acetate diffusion extracellular to periplasm
   Acetate [extracellular space] ⇌ Acetate [periplasm]

40. acetate transporter, periplasmatic
   Acetate [periplasm] ⇌ Acetate [cytosol]

41. Adenine diffusion extracellular to periplasm
   Adenine [extracellular space] ⇌ Adenine [periplasm]

42. Adenosylcobalamin diffusion extracellular to periplasm
   Adenosylcobalamin [extracellular space] ⇌ Adenosylcobalamin [periplasm]

43. Adenosylcobalamin transport via ABC system, periplasmatic
   Adenosylcobalamin [periplasm] + ATP [cytosol] + Water [cytosol] → Adenosylcobalamin [cytosol] + ADP [cytosol] + proton [cytosol] + hydrogenphosphate [cytosol]

44. Release of B12 by SIMPle Diffusion, periplasmatic
   Adenosylcobalamin [cytosol] → Adenosylcobalamin [periplasm]

45. 2-Oxoglutarate diffusion extracellular to periplasm
   2-Oxoglutarate [extracellular space] ⇌ 2-Oxoglutarate [periplasm]

46. 2-oxoglutarate reversible transport via symport, periplasmatic
   2-Oxoglutarate [periplasm] + proton [periplasm] ⇌ 2-Oxoglutarate [cytosol] + proton [cytosol]

47. L-alanyl-L-aspartate diffusion extracellular to periplasm
   L-alanyl-L-aspartate [extracellular space] ⇌ L-alanyl-L-aspartate [periplasm]

48. L-alanyl-L-aspartate transport via ABC system, periplasmatic
   L-alanyl-L-aspartate [periplasm] + ATP [cytosol] + Water [cytosol] → ADP [cytosol] + L-alanyl-L-aspartate [cytosol] + proton [cytosol] + hydrogenphosphate [cytosol]

49. L-alanyl-L-glutamine diffusion extracellular to periplasm
   L-alanyl-L-glutamine [extracellular space] ⇌ L-alanyl-L-glutamine [periplasm]

50. L-alanyl-L-glutamine transport via ABC system, periplasmatic
   L-alanyl-L-glutamine [periplasm] + ATP [cytosol] + Water [cytosol] → ADP [cytosol] + L-alanyl-L-glutamine [cytosol] + proton [cytosol] + hydrogenphosphate [cytosol]

51. L-alanyl-L-glutamate diffusion extracellular to periplasm
   L-alanyl-L-glutamate [extracellular space] ⇌ L-alanyl-L-glutamate [periplasm]

52. L-alanyl-L-glutamate transport via ABC system, periplasmatic
   L-alanyl-L-glutamate [periplasm] + ATP [cytosol] + Water [cytosol] → ADP [cytosol] + L-alanyl-L-glutamate [cytosol] + proton [cytosol] + hydrogenphosphate [cytosol]

53. L-alanylglycine diffusion extracellular to periplasm
   L-alanylglycine [extracellular space] ⇌ L-alanylglycine [periplasm]

54. L-alanylglycine transport via ABC system, periplasmatic
   L-alanylglycine [periplasm] + ATP [cytosol] + Water [cytosol] → ADP [cytosol] + L-alanylglycine [cytosol] + proton [cytosol] + hydrogenphosphate [cytosol]

55. L-alanyl-L-histidine diffusion extracellular to periplasm
   L-alanyl-L-histidine [extracellular space] ⇌ L-alanyl-L-histidine [periplasm]

56. L-alanyl-L-histidine transport via ABC system, periplasmatic
   L-alanyl-L-histidine [periplasm] + ATP [cytosol] + Water [cytosol] → ADP [cytosol] + L-alanyl-L-histidine [cytosol] + proton [cytosol] + hydrogenphosphate [cytosol]

57. L-alanyl-L-leucine diffusion extracellular to periplasm
   L-alanyl-L-leucine [extracellular space] ⇌ L-alanyl-L-leucine [periplasm]

58. L-alanyl-L-leucine transport via ABC system, periplasmatic
   L-alanyl-L-leucine [periplasm] + ATP [cytosol] + Water [cytosol] → ADP [cytosol] + L-alanyl-L-leucine [cytosol] + proton [cytosol] + hydrogenphosphate [cytosol]

59. L-alanyl-L-threonine diffusion extracellular to periplasm
   L-alanyl-L-threonine [extracellular space] ⇌ L-alanyl-L-threonine [periplasm]

60. L-alanyl-L-threonine transport via ABC system, periplasmatic
   L-alanyl-L-threonine [periplasm] + ATP [cytosol] + Water [cytosol] → ADP [cytosol] + L-alanyl-L-threonine [cytosol] + proton [cytosol] + hydrogenphosphate [cytosol]

61. D-alanine diffusion extracellular to periplasm
   D-alanine [extracellular space] ⇌ D-alanine [periplasm]

62. D-Alanine Transport via Proton Symport, periplasmatic
   D-alanine [periplasm] + proton [periplasm] ⇌ D-alanine [cytosol] + proton [cytosol]

63. L-alanine diffusion extracellular to periplasm
   L-alanine [extracellular space] ⇌ L-alanine [periplasm]

64. Transport of Alanine via Pat4, periplasmatic
   L-alanine [periplasm] ⇌ L-alanine [cytosol]

65. L-alanine transport in via proton symport, periplasmatic
   L-alanine [periplasm] + proton [periplasm] → L-alanine [cytosol] + proton [cytosol]

66. Allantoin diffusion extracellular to periplasm
   Allantoin [extracellular space] ⇌ Allantoin [periplasm]

67. Allatoin transport in via proton symport, periplasmatic
   Allantoin [periplasm] + proton [periplasm] ⇌ Allantoin [cytosol] + proton [cytosol]

68. 7-Amino Nitrozepam diffusion extracellular to periplasm
   7-Amino Nitrozepam [extracellular space] ⇌ 7-Amino Nitrozepam [periplasm]

69. L-arabinose diffusion extracellular to periplasm
   L-arabinose [extracellular space] ⇌ L-arabinose [periplasm]

70. L-arabinose transport via ABC system, periplasmatic, EC 3.6.3.17
   L-arabinose [periplasm] + ATP [cytosol] + Water [cytosol] → ADP [cytosol] + L-arabinose [cytosol] + proton [cytosol] + hydrogenphosphate [cytosol]

71. Arbutin diffusion extracellular to periplasm
   Arbutin [extracellular space] ⇌ Arbutin [periplasm]

72. arbutin transport via PEP:Pyr PTS, periplasmatic
   Arbutin [periplasm] + Phosphoenolpyruvate [cytosol] → Arbutin 6-phosphate [cytosol] + Pyruvate [cytosol]

73. L-arginine diffusion extracellular to periplasm
   L-arginine [extracellular space] ⇌ L-arginine [periplasm]

74. Y+Lat2 Utilized Transport, periplasmatic
   L-arginine [periplasm] + Ornithine [cytosol] ⇌ L-arginine [cytosol] + Ornithine [periplasm]

75. ornithine transport via ABC system, periplasmatic, EC 3.6.3.21
   ATP [cytosol] + Water [cytosol] + Ornithine [periplasm] → ADP [cytosol] + proton [cytosol] + Ornithine [cytosol] + hydrogenphosphate [cytosol]

76. orntithine reversible transport in via proton symport, periplasmatic
   proton [periplasm] + Ornithine [periplasm] ⇌ proton [cytosol] + Ornithine [cytosol]

77. putrescine/ornithine antiporter, periplasmatic
   Ornithine [cytosol] + Putrescine [periplasm] ⇌ Ornithine [periplasm] + Putrescine [cytosol]

78. Ornithine diffusion extracellular to periplasm
   Ornithine [extracellular space] ⇌ Ornithine [periplasm]

79. L-aspartate diffusion extracellular to periplasm
   L-aspartate [extracellular space] ⇌ L-aspartate [periplasm]

80. L-aspartate transport via ABC system, periplasmatic, EC 3.6.3.21
   L-aspartate [periplasm] + ATP [cytosol] + Water [cytosol] → ADP [cytosol] + L-aspartate [cytosol] + proton [cytosol] + hydrogenphosphate [cytosol]

81. Aspartate transport via proton symport (2 H) irreversible, periplasmatic
   L-aspartate [periplasm] + 2 proton [periplasm] → L-aspartate [cytosol] + 2 proton [cytosol]

82. L-asparate transport via proton symport (3 H), periplasmatic
   L-aspartate [periplasm] + 3 proton [periplasm] → L-aspartate [cytosol] + 3 proton [cytosol]

83. (R)-3-hydroxybutyrate diffusion extracellular to periplasm
   (R)-3-hydroxybutyrate [extracellular space] ⇌ (R)-3-hydroxybutyrate [periplasm]

84. Transport of (R)-3-hydroxybutanoate [extraorganism-cytosol](passive), periplasmatic
   (R)-3-hydroxybutyrate [periplasm] ⇌ (R)-3-hydroxybutyrate [cytosol]

85. Benzamide transport via proton symport, periplasm
   Benzamide [periplasm] + proton [periplasm] ⇌ Benzamide [cytosol] + proton [cytosol]

86. beta-glucuronidase reaction product export Benzoate, periplasmatic
   benzoate [cytosol] → benzoate [periplasm]

87. benzoate diffusion extracellular to periplasm
   benzoate [extracellular space] ⇌ benzoate [periplasm]

88. calcium(2+) diffusion extracellular to periplasm, EC 3.6.3.8
   calcium(2+) [extracellular space] ⇌ calcium(2+) [periplasm]

89. Calcium transport via proton antiport, irreversible, periplasmatic
   calcium(2+) [periplasm] + proton [cytosol] → calcium(2+) [cytosol] + proton [periplasm]

90. Cob(I)alamin diffusion extracellular to periplasm
   Cob(I)alamin [extracellular space] ⇌ Cob(I)alamin [periplasm]

91. Cob(1)alamin transport via ABC system, periplasmatic, EC 3.6.3.33
   ATP [cytosol] + Cob(I)alamin [periplasm] + Water [cytosol] → ADP [cytosol] + Cob(I)alamin [cytosol] + proton [cytosol] + hydrogenphosphate [cytosol]

92. Cobalamin secretion, periplasmatic
   Cob(I)alamin [cytosol] → Cob(I)alamin [periplasm]

93. Cob(II)alamin diffusion extracellular to periplasm
   Cob(II)alamin [extracellular space] ⇌ Cob(II)alamin [periplasm]

94. Cob(II)alamin transport via ABC system, periplasmatic
   ATP [cytosol] + Cob(II)alamin [periplasm] + Water [cytosol] → ADP [cytosol] + Cob(II)alamin [cytosol] + proton [cytosol] + hydrogenphosphate [cytosol]

95. cadmium transport out via ABC system, periplasmatic
   ATP [cytosol] + Cadmium [cytosol] + Water [cytosol] → ADP [cytosol] + Cadmium [periplasm] + proton [cytosol] + hydrogenphosphate [cytosol]

96. Cadmium diffusion extracellular to periplasm
   Cadmium [extracellular space] ⇌ Cadmium [periplasm]

97. L-cysteinylglycine diffusion extracellular to periplasm
   L-cysteinylglycine [extracellular space] ⇌ L-cysteinylglycine [periplasm]

98. L-cysteinylglycine transport via ABC system, periplasmatic
   ATP [cytosol] + L-cysteinylglycine [periplasm] + Water [cytosol] → ADP [cytosol] + L-cysteinylglycine [cytosol] + proton [cytosol] + hydrogenphosphate [cytosol]

99. Chloramphenicol diffusion extracellular to periplasm
   Chloramphenicol [extracellular space] ⇌ Chloramphenicol [periplasm]

100. Citrate diffusion extracellular to periplasm
   Citrate [extracellular space] ⇌ Citrate [periplasm]

101. citrate transport in via proton symport, periplasmatic
   Citrate [periplasm] + proton [periplasm] → Citrate [cytosol] + proton [cytosol]

102. Citrate transport via succinate antiport, periplasmatic
   Citrate [periplasm] + Succinate [cytosol] ⇌ Citrate [cytosol] + Succinate [periplasm]

103. succinate transport via proton symport (2 H), periplasmatic
   2 proton [periplasm] + Succinate [periplasm] → 2 proton [cytosol] + Succinate [cytosol]

104. Succinate transport via diffusion, periplasmatic
   Succinate [cytosol] ⇌ Succinate [periplasm]

105. Succintate transport via proton symport (3 H), periplasmatic
   3 proton [periplasm] + Succinate [periplasm] → 3 proton [cytosol] + Succinate [cytosol]

106. Succinate diffusion extracellular to periplasm
   Succinate [extracellular space] ⇌ Succinate [periplasm]

107. Chloride diffusion extracellular to periplasm
   Chloride [extracellular space] ⇌ Chloride [periplasm]

108. Major Facilitator(MFS) TCDB:2.A.1.14.6, periplasmatic
   Chloride [periplasm] ⇌ Chloride [cytosol]

109. carbon dioxide diffusion extracellular to periplasm
   Carbon dioxide [extracellular space] ⇌ Carbon dioxide [periplasm]

110. CO2 Transporter via Diffusion, periplasmatic
   Carbon dioxide [periplasm] ⇌ Carbon dioxide [cytosol]

111. Co2+ diffusion extracellular to periplasm
   Co2+ [extracellular space] ⇌ Co2+ [periplasm]

112. cobalt transport in/out via permease (no H+), periplasmatic
   Co2+ [cytosol] ⇌ Co2+ [periplasm]

113. L-Carnitine diffusion extracellular to periplasm
   L-Carnitine [extracellular space] ⇌ L-Carnitine [periplasm]

114. Carnitine/butyrobetaine antiporter, periplasmatic
   L-Carnitine [periplasm] + gamma-butyrobetaine [cytosol] ⇌ L-Carnitine [cytosol] + gamma-butyrobetaine [periplasm]

115. gamma-butyrobetaine diffusion extracellular to periplasm
   gamma-butyrobetaine [extracellular space] ⇌ gamma-butyrobetaine [periplasm]

116. cytosine diffusion extracellular to periplasm
   cytosine [extracellular space] ⇌ cytosine [periplasm]

117. cytosine transport in via proton symport, periplasmatic
   cytosine [periplasm] + proton [periplasm] → cytosine [cytosol] + proton [cytosol]

118. crotonobetaine diffusion extracellular to periplasm
   crotonobetaine [extracellular space] ⇌ crotonobetaine [periplasm]

119. Crotonobetaine transport, periplasmatic
   crotonobetaine [cytosol] → crotonobetaine [periplasm]

120. Cu2+ diffusion extracellular to periplasm
   Cu2+ [extracellular space] ⇌ Cu2+ [periplasm]

121. Copper transport via ABC system, periplasmatic
   ATP [cytosol] + Cu2+ [periplasm] + Water [cytosol] → ADP [cytosol] + Cu2+ [cytosol] + proton [cytosol] + hydrogenphosphate [cytosol]

122. Copper export via ATPase, periplasmatic
   ATP [cytosol] + Cu2+ [cytosol] + Water [cytosol] → ADP [cytosol] + Cu2+ [periplasm] + proton [cytosol] + hydrogenphosphate [cytosol]

123. L-cysteine diffusion extracellular to periplasm
   L-cysteine [extracellular space] ⇌ L-cysteine [periplasm]

124. L-cysteine reversible transport via proton symport, periplasmatic
   L-cysteine [periplasm] + proton [periplasm] ⇌ L-cysteine [cytosol] + proton [cytosol]

125. Clonazepam diffusion extracellular to periplasm
   Clonazepam [extracellular space] ⇌ Clonazepam [periplasm]

126. Gemcitabine diffusion extracellular to periplasm
   Gemcitabine [extracellular space] ⇌ Gemcitabine [periplasm]

127. Cytidine Deaminase (Gemcitabine), periplasmatic
   Gemcitabine + Water + proton → 2,2-Difluorodeoxyuridine + Ammonium  (periplasm)

128. 2,2-Difluorodeoxyuridine diffusion extracellular to periplasm
   2,2-Difluorodeoxyuridine [extracellular space] ⇌ 2,2-Difluorodeoxyuridine [periplasm]

129. Dimethyl sulfoxide diffusion extracellular to periplasm
   Dimethyl sulfoxide [extracellular space] ⇌ Dimethyl sulfoxide [periplasm]

130. Dimethyl sulfide diffusion extracellular to periplasm
   Dimethyl sulfide [extracellular space] ⇌ Dimethyl sulfide [periplasm]

131. 2-deoxy-D-ribose diffusion extracellular to periplasm
   2-deoxy-D-ribose [extracellular space] ⇌ 2-deoxy-D-ribose [periplasm]

132. Deoxyribose transport via ABC system, periplasmatic
   ATP [cytosol] + 2-deoxy-D-ribose [periplasm] + Water [cytosol] → ADP [cytosol] + 2-deoxy-D-ribose [cytosol] + proton [cytosol] + hydrogenphosphate [cytosol]

133. etha[c] diffusion extracellular to periplasm
   Ethanolamine [extracellular space] ⇌ Ethanolamine [periplasm]

134. Ethanolamine transport in via proton symport, periplasmatic
   Ethanolamine [periplasm] + proton [periplasm] → Ethanolamine [cytosol] + proton [cytosol]

135. ethanol diffusion extracellular to periplasm
   Ethanol [extracellular space] ⇌ Ethanol [periplasm]

136. ethanol reversible transport via proton symport, periplasmatic
   Ethanol [periplasm] + proton [periplasm] ⇌ Ethanol [cytosol] + proton [cytosol]

137. 5-Fluorocytosine diffusion extracellular to periplasm
   5-Fluorocytosine [extracellular space] ⇌ 5-Fluorocytosine [periplasm]

138. 5-fluorocytosine transport via Faciliated Diffusion, periplasmatic
   5-Fluorocytosine [periplasm] ⇌ 5-Fluorocytosine [cytosol]

139. Fe2+ diffusion extracellular to periplasm
   Fe2+ [extracellular space] ⇌ Fe2+ [periplasm]

140. iron (II) transport via ABC system, periplasmatic
   ATP [cytosol] + Fe2+ [periplasm] + Water [cytosol] → ADP [cytosol] + Fe2+ [cytosol] + proton [cytosol] + hydrogenphosphate [cytosol]

141. Fe3+ diffusion extracellular to periplasm
   Fe3+ [extracellular space] ⇌ Fe3+ [periplasm]

142. iron (III) transport via ABC system, periplasmatic, EC 3.6.3.30
   ATP [cytosol] + Fe3+ [periplasm] + Water [cytosol] → ADP [cytosol] + Fe3+ [cytosol] + proton [cytosol] + hydrogenphosphate [cytosol]

143. Ferrichrome diffusion extracellular to periplasm
   Ferrichrome [extracellular space] ⇌ Ferrichrome [periplasm]

144. Ferrichrome transport via ABC module, periplasmatic, EC 3.6.3.34
   ATP [cytosol] + Ferrichrome [periplasm] + Water [cytosol] → ADP [cytosol] + Ferrichrome [cytosol] + proton [cytosol] + hydrogenphosphate [cytosol]

145. Formate diffusion extracellular to periplasm
   Formate [extracellular space] ⇌ Formate [periplasm]

146. formate transport in via proton symport, periplasmatic
   Formate [periplasm] + proton [periplasm] ⇌ Formate [cytosol] + proton [cytosol]

147. D-Fructose diffusion extracellular to periplasm
   D-Fructose [extracellular space] ⇌ D-Fructose [periplasm]

148. D-fructose transport via PEP:Pyr PTS, periplasmatic
   D-Fructose [periplasm] + Phosphoenolpyruvate [cytosol] → D-Fructose 1-phosphate [cytosol] + Pyruvate [cytosol]

149. L-Fucose 1-phosphate diffusion extracellular to periplasm
   L-Fucose 1-phosphate [extracellular space] ⇌ L-Fucose 1-phosphate [periplasm]

150. Fucose 1-phosphate transport via phosphate antiport, periplasmatic
   L-Fucose 1-phosphate [periplasm] + 2 hydrogenphosphate [cytosol] ⇌ L-Fucose 1-phosphate [cytosol] + 2 hydrogenphosphate [periplasm]

151. L-fucose diffusion extracellular to periplasm
   L-fucose [extracellular space] ⇌ L-fucose [periplasm]

152. L-fucose transport via proton symport (2 per proton), periplasmatic
   2 L-fucose [periplasm] + proton [periplasm] ⇌ 2 L-fucose [cytosol] + proton [cytosol]

153. Fumarate diffusion extracellular to periplasm
   Fumarate [extracellular space] ⇌ Fumarate [periplasm]

154. Fumarate transport via proton symport (2 H), periplasmatic
   Fumarate [periplasm] + 2 proton [periplasm] → Fumarate [cytosol] + 2 proton [cytosol]

155. fumarate reversible transport via symport, periplasmatic
   Fumarate [periplasm] + proton [periplasm] ⇌ Fumarate [cytosol] + proton [cytosol]

156. D-Glucose 6-phosphate diffusion extracellular to periplasm
   D-Glucose 6-phosphate [extracellular space] ⇌ D-Glucose 6-phosphate [periplasm]

157. Glucose-6-phosphate transport via phosphate antiport, periplasmatic
   D-Glucose 6-phosphate [periplasm] + 2 hydrogenphosphate [cytosol] → D-Glucose 6-phosphate [cytosol] + 2 hydrogenphosphate [periplasm]

158. D-Galactonate diffusion extracellular to periplasm
   D-Galactonate [extracellular space] ⇌ D-Galactonate [periplasm]

159. D-galactonate transport via proton symport, reversible, periplasmatic
   D-Galactonate [periplasm] + proton [periplasm] ⇌ D-Galactonate [cytosol] + proton [cytosol]

160. D-Galactarate diffusion extracellular to periplasm
   D-Galactarate [extracellular space] ⇌ D-Galactarate [periplasm]

161. galactarate transport in via proton symport, periplasmatic
   D-Galactarate [periplasm] + proton [periplasm] ⇌ D-Galactarate [cytosol] + proton [cytosol]

162. galactitol diffusion extracellular to periplasm
   galactitol [extracellular space] ⇌ galactitol [periplasm]

163. Galactitol transport via PEP:Pyr PTS, periplasmatic
   galactitol [periplasm] + Phosphoenolpyruvate [cytosol] → Galactitol 1-phosphate [cytosol] + Pyruvate [cytosol]

164. galacturonate transport in via proton symport, periplasmatic
   D-Galacturonate [cytosol] + proton [cytosol] ⇌ D-Galacturonate [periplasm] + proton [periplasm]

165. D-Galacturonate diffusion extracellular to periplasm
   D-Galacturonate [extracellular space] ⇌ D-Galacturonate [periplasm]

166. D-Galactose diffusion extracellular to periplasm
   D-Galactose [extracellular space] ⇌ D-Galactose [periplasm]

167. D-galactose transport via ABC system, periplasmatic, EC 3.6.3.17
   ATP [cytosol] + D-Galactose [periplasm] + Water [cytosol] → ADP [cytosol] + D-Galactose [cytosol] + proton [cytosol] + hydrogenphosphate [cytosol]

168. D-Galactose Transport via Proton Symport, periplasmatic
   D-Galactose [periplasm] + 2 proton [periplasm] ⇌ D-Galactose [cytosol] + 2 proton [cytosol]

169. D-Glucosamine diffusion extracellular to periplasm
   D-Glucosamine [extracellular space] ⇌ D-Glucosamine [periplasm]

170. D-glucosamine transport via PEP:Pyr PTS, periplasmatic
   D-Glucosamine [periplasm] + Phosphoenolpyruvate [cytosol] → D-Glucosamine 6-phosphate [cytosol] + Pyruvate [cytosol]

171. glucosamine transport (proton symport), periplasmatic
   D-Glucosamine [periplasm] + proton [periplasm] ⇌ D-Glucosamine [cytosol] + proton [cytosol]

172. gamma-butyrobetaine transport, periplasmatic
   gamma-butyrobetaine [cytosol] → gamma-butyrobetaine [periplasm]

173. glycolaldehyde diffusion extracellular to periplasm
   glycolaldehyde [extracellular space] ⇌ glycolaldehyde [periplasm]

174. Glycoaldehydye reversible transport, periplasmatic
   glycolaldehyde [periplasm] ⇌ glycolaldehyde [cytosol]

175. D-gluconate diffusion extracellular to periplasm
   D-gluconate [extracellular space] ⇌ D-gluconate [periplasm]

176. D-gluconate transport via proton symport, reversible, periplasmatic
   D-gluconate [periplasm] + proton [periplasm] ⇌ D-gluconate [cytosol] + proton [cytosol]

177. D-glucarate(2-) diffusion extracellular to periplasm
   D-glucarate(2-) [extracellular space] ⇌ D-glucarate(2-) [periplasm]

178. glucarate transport in via proton symport, periplasmatic
   D-glucarate(2-) [periplasm] + proton [periplasm] ⇌ D-glucarate(2-) [cytosol] + proton [cytosol]

179. D-glucuronate diffusion extracellular to periplasm
   D-glucuronate [extracellular space] ⇌ D-glucuronate [periplasm]

180. glucuronate transport in via proton symport, periplasmatic
   D-glucuronate [periplasm] + proton [periplasm] ⇌ D-glucuronate [cytosol] + proton [cytosol]

181. D-glucose diffusion extracellular to periplasm
   D-glucose [extracellular space] ⇌ D-glucose [periplasm]

182. D-glucose transport via ABC system, periplasmatic, EC 3.6.3.17
   ATP [cytosol] + D-glucose [periplasm] + Water [cytosol] → ADP [cytosol] + D-glucose [cytosol] + proton [cytosol] + hydrogenphosphate [cytosol]

183. D-glucose transport via PEP:Pyr PTS, periplasmatic
   D-glucose [periplasm] + Phosphoenolpyruvate [cytosol] → D-Glucose 6-phosphate [cytosol] + Pyruvate [cytosol]

184. D-glucose transport in via proton symport, periplasmatic
   D-glucose [periplasm] + proton [periplasm] → D-glucose [cytosol] + proton [cytosol]

185. L-glutamine diffusion extracellular to periplasm
   L-glutamine [extracellular space] ⇌ L-glutamine [periplasm]

186. L-glutamine transport via ABC system, periplasmatic, EC 3.6.3.21
   ATP [cytosol] + L-glutamine [periplasm] + Water [cytosol] → ADP [cytosol] + L-glutamine [cytosol] + proton [cytosol] + hydrogenphosphate [cytosol]

187. L-glutamate diffusion extracellular to periplasm
   L-glutamate [extracellular space] ⇌ L-glutamate [periplasm]

188. L-glutamate transport via ABC system, periplasmatic, EC 3.6.3.21
   ATP [cytosol] + L-glutamate [periplasm] + Water [cytosol] → ADP [cytosol] + L-glutamate [cytosol] + proton [cytosol] + hydrogenphosphate [cytosol]

189. L-glutamate transport via proton symport, reversible, periplasmatic
   L-glutamate [periplasm] + proton [periplasm] ⇌ L-glutamate [cytosol] + proton [cytosol]

190. Major Facilitator (Mfs) Tcdb:2.A.18.6.3, periplasmatic
   L-glutamate [periplasm] + Sodium [periplasm] → L-glutamate [cytosol] + Sodium [cytosol]

191. Glycyl-L-asparagine diffusion extracellular to periplasm
   Glycyl-L-asparagine [extracellular space] ⇌ Glycyl-L-asparagine [periplasm]

192. Glycyl-L-asparagine transport via ABC system, periplasmatic
   ATP [cytosol] + Glycyl-L-asparagine [periplasm] + Water [cytosol] → ADP [cytosol] + Glycyl-L-asparagine [cytosol] + proton [cytosol] + hydrogenphosphate [cytosol]

193. Glycyl-L-aspartate diffusion extracellular to periplasm
   Glycyl-L-aspartate [extracellular space] ⇌ Glycyl-L-aspartate [periplasm]

194. Glycyl-L-aspartate transport via ABC system, periplasmatic
   ATP [cytosol] + Glycyl-L-aspartate [periplasm] + Water [cytosol] → ADP [cytosol] + Glycyl-L-aspartate [cytosol] + proton [cytosol] + hydrogenphosphate [cytosol]

195. glycine betaine diffusion extracellular to periplasm
   glycine betaine [extracellular space] ⇌ glycine betaine [periplasm]

196. Glycine betaine transport via ABC system, periplasmatic
   ATP [cytosol] + glycine betaine [periplasm] + Water [cytosol] → ADP [cytosol] + glycine betaine [cytosol] + proton [cytosol] + hydrogenphosphate [cytosol]

197. Glycerol 3-phosphate diffusion extracellular to periplasm
   Glycerol 3-phosphate [extracellular space] ⇌ Glycerol 3-phosphate [periplasm]

198. sn-Glycerol 3-phosphate transport via ABC system, periplasmatic, EC 3.6.3.20
   ATP [cytosol] + Glycerol 3-phosphate [periplasm] + Water [cytosol] → ADP [cytosol] + Glycerol 3-phosphate [cytosol] + proton [cytosol] + hydrogenphosphate [cytosol]

199. glycerol-3-phosphate transport in via proton symport irreversible, periplasmatic
   Glycerol 3-phosphate [periplasm] + proton [periplasm] → Glycerol 3-phosphate [cytosol] + proton [cytosol]

200. Gly-Cys diffusion extracellular to periplasm
   Gly-Cys [extracellular space] ⇌ Gly-Cys [periplasm]

Subsystem: Transport, periplasmatic